Pyrimidine metabolism - Mycoplasmopsis synoviae ATCC 25204
KEGG pathway mso00240
Organism: Mycoplasmopsis synoviae ATCC 25204 (Prokaryotes > Bacteria > Mycoplasmatota > Mycoplasmopsis)
The steps and any description are KEGG's general ones. This genome's genes are matched to them by orthology.
Only part of this genome's gene assignments is listed here.
Class: Metabolism > Nucleotide metabolism

## Pyrimidine deoxyribonucleotide biosynthesis, UDP => dTTP (module M00938, partly present)
Step 1: UDP => dUDP. dUDP + Thioredoxin disulfide + H2O <=> Thioredoxin + UDP (R02018, EC 1.17.4.1). Catalysed by ribonucleoside-diphosphate reductase alpha chain: VY93_02165; ribonucleoside-diphosphate reductase beta chain: VY93_02155.
Step 2: dUDP <=> dUTP. Reaction R02331.
Step 3: dUTP => dUMP. Reaction R02100.
Step 4: dUMP => dTMP. dUMP + 5,10-Methylenetetrahydrofolate <=> Dihydrofolate + dTMP (R02101, EC 2.1.1.45). Catalysed by thymidylate synthase: VY93_02150.
Step 5: dTMP => dTDP. ATP + dTMP <=> ADP + dTDP (R02094, EC 2.7.4.9). Catalysed by dTMP kinase: VY93_00280.
Step 6: dTDP <=> dTTP. Reaction R02093.

## Further reactions
  UMP <=> UDP. ATP + UMP <=> ADP + UDP (R00158, EC 2.7.4.22). Catalysed by uridylate kinase: VY93_03690.
  Uracil => UMP. UMP + Diphosphate <=> Uracil + 5-Phospho-alpha-D-ribose 1-diphosphate (R00966, EC 2.4.2.9). Catalysed by uracil phosphoribosyltransferase: VY93_01685.
  Uridine <=> Uracil. Uridine + Orthophosphate <=> Uracil + alpha-D-Ribose 1-phosphate (R01876, EC 2.4.2.2). Catalysed by pyrimidine-nucleoside phosphorylase: deoA (VY93_02400).
  dUMP => dUDP. ATP + dUMP <=> ADP + dUDP (R02098, EC 2.7.4.9). Catalysed by dTMP kinase: VY93_00280.
  Deoxyuridine => dUMP. ATP + Deoxyuridine <=> ADP + dUMP (R02099, EC 2.7.1.21). Catalysed by thymidine kinase: VY93_02840.
  Deoxyuridine <=> Uracil. Deoxyuridine + Orthophosphate <=> Uracil + 2-Deoxy-D-ribose 1-phosphate (R02484, EC 2.4.2.2). Catalysed by pyrimidine-nucleoside phosphorylase: deoA.
  Thymidine => dTMP. ATP + Thymidine <=> ADP + dTMP (R01567, EC 2.7.1.21). Catalysed by thymidine kinase: VY93_02840.
  Thymidine <=> Thymine + 2-Deoxy-D-ribose 1-phosphate. Thymidine + Orthophosphate <=> Thymine + 2-Deoxy-D-ribose 1-phosphate (R01570, EC 2.4.2.2). Catalysed by pyrimidine-nucleoside phosphorylase: deoA.
  Cytosine <=> Cytidine. Cytidine + Orthophosphate <=> Cytosine + alpha-D-Ribose 1-phosphate (R02296, EC 2.4.2.2). Catalysed by pyrimidine-nucleoside phosphorylase: deoA.
  CMP <=> CDP. ATP + CMP <=> ADP + CDP (R00512, EC 2.7.4.25). Catalysed by CMP/dCMP kinase: VY93_00765.
  CDP => dCDP. dCDP + Thioredoxin disulfide + H2O <=> Thioredoxin + CDP (R02024, EC 1.17.4.1). Catalysed by ribonucleoside-diphosphate reductase alpha chain: VY93_02165; ribonucleoside-diphosphate reductase beta chain: VY93_02155.
  dCMP => dUMP. dCMP + H2O <=> dUMP + Ammonia (R01663, EC 3.5.4.12). Catalysed by dCMP deaminase: VY93_02140.
  dCMP <=> dCDP. ATP + dCMP <=> ADP + dCDP (R01665, EC 2.7.4.25). Catalysed by CMP/dCMP kinase: VY93_00765.
  Deoxycytidine => Deoxyuridine. Deoxycytidine + H2O <=> Deoxyuridine + Ammonia (R02485, EC 3.5.4.5). Catalysed by cytidine deaminase: VY93_02100.
  Cytidine => Uridine. Cytidine + H2O <=> Uridine + Ammonia (R01878, EC 3.5.4.5). Catalysed by cytidine deaminase: VY93_02100.
  2',3'-Cyclic UMP => 3'-UMP. 2',3'-Cyclic UMP + H2O <=> 3'-UMP (R03538, EC 3.1.4.16). Catalysed by 2',3'-cyclic-nucleotide 2'-phosphodiesterase: VY93_03095.
  2',3'-Cyclic CMP => 3'-CMP. 2',3'-Cyclic CMP + H2O <=> 3'-CMP (R03929, EC 3.1.4.16). Catalysed by 2',3'-cyclic-nucleotide 2'-phosphodiesterase: VY93_03095.
